A KEGG organism pathway
Organism: Helicobacter pylori HUP-B14 (Prokaryotes > Bacteria > Campylobacterota > Helicobacter)
Projected from a reference pathway through KEGG orthologs, so not all of it need apply to this organism.

Reactions:
- O-1-Alk-1-enyl-2-acyl-sn-glycero-3-phosphoethanolamine => 1-(1-Alkenyl)-sn-glycero-3-phosphoethanolamine. O-1-Alk-1-enyl-2-acyl-sn-glycero-3-phosphoethanolamine + H2O <=> 1-(1-Alkenyl)-sn-glycero-3-phosphoethanolamine + Carboxylate (R07379, EC 3.1.1.4). Catalysed by phospholipase A1/A2: HPB14_04215.
- 1-Radyl-2-acyl-sn-glycero-3-phosphocholine => 1-Organyl-2-lyso-sn-glycero-3-phosphocholine. 1-Radyl-2-acyl-sn-glycero-3-phosphocholine + H2O <=> 1-Organyl-2-lyso-sn-glycero-3-phosphocholine + Carboxylate (R07387, EC 3.1.1.4). Catalysed by phospholipase A1/A2: HPB14_04215.

This pathway is Ether lipid metabolism - Helicobacter pylori HUP-B14.
KEGG pathway hcn00565
Class: Metabolism > Lipid metabolism
